Pyruvate metabolism in Burkholderia gladioli
Subsystem of Burkholderia.gladioli_22_model (LanCong07/maize), a genome-scale metabolic model of Burkholderia gladioli. It holds 7 reactions and 3 genes.
The model file names no subsystems; reactions are grouped by the subsystem or pathway that their identifiers have in BiGG, VMH, KEGG or MetaCyc, so a group may be only a fragment of its pathway.

reaction | equation | compartment | EC | gene rule | PMID
AADb | Acetate + ATP <-> Acetyl-adenylate + Diphosphate | cytosol | - | - | -
AADa | Acetyl-adenylate + CoA <-> Acetyl-CoA + AMP | cytosol | - | - | -
PTAr: Phosphotransacetylase | Acetyl-CoA + Phosphate <-> Acetyl phosphate + CoA | cytosol | 2.3.1.8 | bin1_fa_13 | -
SUCOAACTr: Succinyl-CoA:acetate CoA transferase | Acetate + Succinyl-CoA <-> Acetyl-CoA + Succinate | cytosol | 2.8.3.18 | - | -
ACLS_d: 2-alpha-Hydroxyethylthiamine diphosphate lipoamide | Hydroxy ethyl Thiamin diphosphate + Lipoamide <-> S-Acetyldihydrolipoamide + Thiamine diphosphate | cytosol | - | bin1_fa_40 | -
ACS: Acetyl-CoA synthetase | Acetate + ATP + CoA -> Acetyl-CoA + AMP + Diphosphate | cytosol | 6.2.1.1 | bin1_fa_12 | -
ALR3: Aldose reductase (acetol) | Acetol cytosol + H+ + NADPH -> (S)-Propane-1,2-diol + NADP+ | cytosol | - | - | -